SRR9220022.asm1 (Gibbons-Lab/2021_microbiome_course_data): Cofactor and Prosthetic Group Biosynthesis
Organism: an organism or community that the file does not name
138 reactions and 153 genes.
The model file names no subsystems; reactions are grouped by the subsystem or pathway that their identifiers have in BiGG, VMH, KEGG or MetaCyc, so a group may be only a fragment of its pathway.

1. 4-amino-4-deoxychorismate synthase (ADCS), EC 2.6.1.85
   Chorismate + L-Glutamine → 4-amino-4-deoxychorismate + L-Glutamate  (cytosol)
   Genes: k141_826_114 or k141_826_115 or (k141_826_114 and k141_826_115) or (k141_826_115 and k141_974_66)

2. 4-aminobenzoate synthase (ADCL), EC 4.1.3.38
   4-amino-4-deoxychorismate → 4-Aminobenzoate + H+ + Pyruvate  (cytosol)
   Genes: k141_1399_139

3. Dihydropteroate synthase (DHPS2), EC 2.5.1.15
   4-Aminobenzoate + 6-hydroxymethyl-dihydropterin pyrophosphate → Dihydropteroate + Diphosphate  (cytosol)
   Genes: k141_241_157

4. Dihydrofolate synthase (DHFS), EC 6.3.2.12, 6.3.2.17
   ATP + Dihydropteroate + L-Glutamate → ADP + 7,8-Dihydrofolate + H+ + Phosphate  (cytosol)
   Genes: k141_1046_66 or k141_1440_18

5. Dihydrofolate reductase (DHFR), EC 1.5.1.3
   7,8-Dihydrofolate + H+ + Nicotinamide adenine dinucleotide phosphate - reduced ⇌ Nicotinamide adenine dinucleotide phosphate + 5,6,7,8-Tetrahydrofolate  (cytosol)
   Genes: k141_1282_124 or k141_1282_125 or k141_1502_21 or k141_558_103 or k141_558_104 or k141_558_54 or k141_698_12

6. 1-deoxy-D-xylulose 5-phosphate synthase (DXPS), EC 2.2.1.7
   Glyceraldehyde 3-phosphate + H+ + Pyruvate → CO2 + 1-deoxy-D-xylulose 5-phosphate  (cytosol)
   Genes: k141_882_179 or k141_999_20

7. 1-deoxy-D-xylulose reductoisomerase (DXPRIi), EC 1.1.1.267
   1-deoxy-D-xylulose 5-phosphate + H+ + Nicotinamide adenine dinucleotide phosphate - reduced → 2-C-methyl-D-erythritol 4-phosphate + Nicotinamide adenine dinucleotide phosphate  (cytosol)
   Genes: k141_1282_161

8. 2-C-methyl-D-erythritol 4-phosphate cytidylyltransferase (MEPCT), EC 2.7.7.60
   2-C-methyl-D-erythritol 4-phosphate + CTP + H+ → 4-(cytidine 5'-diphospho)-2-C-methyl-D-erythritol + Diphosphate  (cytosol)
   Genes: k141_1399_130 or k141_573_35 or k141_817_38

9. 4-(cytidine 5'-diphospho)-2-C-methyl-D-erythritol kinase (CDPMEK), EC 2.7.1.148
   4-(cytidine 5'-diphospho)-2-C-methyl-D-erythritol + ATP → 2-phospho-4-(cytidine 5'-diphospho)-2-C-methyl-D-erythritol + ADP + H+  (cytosol)
   Genes: k141_277_102 or k141_826_44

10. 2-C-methyl-D-erythritol 2,4-cyclodiphosphate synthase (MECDPS), EC 4.6.1.12
   2-phospho-4-(cytidine 5'-diphospho)-2-C-methyl-D-erythritol → 2-C-methyl-D-erythritol 2,4-cyclodiphosphate + CMP  (cytosol)
   Genes: k141_817_38

11. 2C-methyl-D-erythritol 2,4 cyclodiphosphate dehydratase (MECDPDH2)
   2-C-methyl-D-erythritol 2,4-cyclodiphosphate + Nicotinamide adenine dinucleotide - reduced → 1-hydroxy-2-methyl-2-(E)-butenyl 4-diphosphate + H2O + Nicotinamide adenine dinucleotide  (cytosol)
   Genes: k141_1400_35

12. 1-hydroxy-2-methyl-2-(E)-butenyl 4-diphosphate reductase (dmpp) (DMPPS), EC 1.17.1.2
   1-hydroxy-2-methyl-2-(E)-butenyl 4-diphosphate + H+ + Nicotinamide adenine dinucleotide - reduced → Dimethylallyl diphosphate + H2O + Nicotinamide adenine dinucleotide  (cytosol)
   Genes: k141_1282_112 or k141_558_117

13. Dimethylallyltranstransferase (DMATT), EC 2.5.1.1
   Dimethylallyl diphosphate + Isopentenyl diphosphate → Geranyl diphosphate + Diphosphate  (cytosol)
   Genes: k141_1282_115 or k141_1399_68 or k141_456_16

14. Geranyltranstransferase (GRTT), EC 2.5.1.10
   Geranyl diphosphate + Isopentenyl diphosphate → Farnesyl diphosphate + Diphosphate  (cytosol)
   Genes: k141_1282_115 or k141_1399_68 or k141_1502_54 or k141_183_38 or k141_456_16

15. Octaprenyl pyrophosphate synthase (OCTDPS), EC 2.5.1.90
   Farnesyl diphosphate + 5 Isopentenyl diphosphate → All-trans-Octaprenyl diphosphate + 5 Diphosphate  (cytosol)
   Genes: k141_277_17 or k141_456_16

16. 1,4-dihydroxy-2-naphthoate octaprenyltransferase (DHNAOT4), EC 2.5.1.74
   1,4-Dihydroxy-2-naphthoate + H+ + All-trans-Octaprenyl diphosphate → 2-Demethylmenaquinol 8 + CO2 + Diphosphate  (cytosol)
   Genes: k141_1282_148 or k141_1493_41

17. S-adenosylmethione:2-demthylmenaquinole methyltransferase (menaquinone 8) (AMMQLT8), EC 2.1.1.163
   2-Demethylmenaquinol 8 + S-Adenosyl-L-methionine → S-Adenosyl-L-homocysteine + H+ + Menaquinol 8  (cytosol)
   Genes: k141_918_19

18. Hydroxybenzoate octaprenyltransferase (HBZOPT), EC 2.5.1.39
   4-Hydroxybenzoate + All-trans-Octaprenyl diphosphate → 3-Octaprenyl-4-hydroxybenzoate + Diphosphate  (cytosol)

19. Octaprenyl-hydroxybenzoate decarboxylase (OPHBDC), EC 4.1.1.98
   3-Octaprenyl-4-hydroxybenzoate + H+ → 2-Octaprenylphenol + CO2  (cytosol)
   Genes: k141_1493_41

20. 2-Octaprenylphenol hydroxylase (OPHHX)
   2-Octaprenylphenol + 0.5 O2 → 2-Octaprenyl-6-hydroxyphenol  (cytosol)
   Genes: k141_597_27

21. 2-Octaprenylphenol hydroxylase (NADPH) (OPHHXy)
   2-Octaprenylphenol + H+ + Nicotinamide adenine dinucleotide phosphate - reduced + O2 → 2-Octaprenyl-6-hydroxyphenol + H2O + Nicotinamide adenine dinucleotide phosphate  (cytosol)
   Genes: k141_174_34

22. Undecaprenyl diphosphate synthase (UDCPDPS), EC 2.5.1.31
   Farnesyl diphosphate + 8 Isopentenyl diphosphate + H+ → 8 Diphosphate + Undecaprenyl diphosphate  (cytosol)
   Genes: k141_1502_54 or k141_183_38 or (k141_1502_54 and k141_277_17)

23. Isopentenyl-diphosphate D-isomerase (IPDDI), EC 5.3.3.2
   Isopentenyl diphosphate ⇌ Dimethylallyl diphosphate  (cytosol)
   Genes: k141_597_66

24. 1-hydroxy-2-methyl-2-(E)-butenyl 4-diphosphate reductase (ipdp) (IPDPS), EC 1.17.1.2
   1-hydroxy-2-methyl-2-(E)-butenyl 4-diphosphate + H+ + Nicotinamide adenine dinucleotide - reduced → H2O + Isopentenyl diphosphate + Nicotinamide adenine dinucleotide  (cytosol)
   Genes: k141_1282_112 or k141_558_117

25. Pyridoxine 5'-phosphate synthase (PDX5PS)
   1-deoxy-D-xylulose 5-phosphate + Nicotinamide adenine dinucleotide + O-Phospho-4-hydroxy-L-threonine → CO2 + 2 H2O + H+ + Nicotinamide adenine dinucleotide - reduced + Pyridoxine 5'-phosphate + Phosphate  (cytosol)
   Genes: k141_497_20 or k141_573_40 or (k141_497_20 and k141_573_40)

26. Pyridoxine 5'-phosphate oxidase (PDX5POi), EC 1.4.3.5
   O2 + Pyridoxine 5'-phosphate → Hydrogen peroxide + Pyridoxal 5'-phosphate  (cytosol)
   Genes: k141_1377_20

27. D-alanine transaminase (ALATA_D2)
   D-Alanine + Pyridoxal 5'-phosphate → Pyridoxamine 5'-phosphate + Pyruvate  (cytosol)
   Genes: k141_170_177

28. Hypothetical enyme (HYPOE), EC 3.1.3.74
   H2O + Pyridoxamine 5'-phosphate → Phosphate + Pyridoxamine  (cytosol)
   Genes: k141_1449_8

29. Pyridoxamine kinase (PYDAMK), EC 2.7.1.35
   ATP + Pyridoxamine → ADP + H+ + Pyridoxamine 5'-phosphate  (cytosol)
   Genes: k141_1427_1 or k141_445_62

30. Pyridoxamine 5'-phosphate oxidase (PYAM5PO), EC 1.4.3.5
   H2O + O2 + Pyridoxamine 5'-phosphate → Hydrogen peroxide + Ammonium + Pyridoxal 5'-phosphate  (cytosol)
   Genes: k141_1377_20

31. Alanine transaminase (ALATA_L2)
   L-Alanine + Pyridoxal 5'-phosphate → Pyridoxamine 5'-phosphate + Pyruvate  (cytosol)
   Genes: k141_170_177

32. Pyridoxal 5-phosphate phosphatase (PYDXPP), EC 3.1.3.74
   H2O + Pyridoxal 5'-phosphate → Phosphate + Pyridoxal  (cytosol)
   Genes: k141_1449_8 or k141_512_28 or k141_702_29 or k141_835_39 or k141_847_56

33. Pyridoxal kinase (PYDXK), EC 2.7.1.35
   ATP + Pyridoxal → ADP + H+ + Pyridoxal 5'-phosphate  (cytosol)
   Genes: k141_1427_1

34. Pyridoxine 5-phosphate phosphatase (PDXPP), EC 3.1.3.74
   H2O + Pyridoxine 5'-phosphate → Phosphate + Pyridoxine  (cytosol)
   Genes: k141_1449_8 or k141_512_28 or k141_835_39

35. Pyridoxine kinase (PYDXNK), EC 2.7.1.35
   ATP + Pyridoxine → ADP + H+ + Pyridoxine 5'-phosphate  (cytosol)
   Genes: k141_1427_1 or k141_445_62

36. Thiazole phosphate synthesis (THZPSN)
   ATP + L-Cysteine + 1-deoxy-D-xylulose 5-phosphate + L-Tyrosine → 4-Hydroxy-benzyl alcohol + 4-Methyl-5-(2-phosphoethyl)-thiazole + L-Alanine + AMP + CO2 + H2O + H+ + Diphosphate  (cytosol)
   Genes: k141_1279_19 or k141_608_10 or k141_608_40 or k141_826_10 or (k141_1440_21 and k141_826_14) or (k141_608_10 and k141_826_14) or (k141_608_40 and k141_826_10) or (k141_608_40 and k141_826_14) or (k141_573_36 and k141_826_10 and k141_826_13 and k141_826_14) or (k141_608_40 and k141_826_10 and k141_826_13 and k141_826_14) or (k141_608_40 and k141_826_10 and k141_826_13 and k141_826_14 and k141_826_8)

37. Thiamine-phosphate diphosphorylase (TMPPP), EC 2.5.1.3
   2-Methyl-4-amino-5-hydroxymethylpyrimidine diphosphate + 4-Methyl-5-(2-phosphoethyl)-thiazole + H+ → Diphosphate + Thiamin monophosphate  (cytosol)
   Genes: k141_1501_14 or k141_826_9

38. Thiamine-phosphate kinase (TMPK), EC 2.7.4.16
   ATP + Thiamin monophosphate → ADP + Thiamine diphosphate  (cytosol)
   Genes: k141_1521_5

39. 2-oxoglutarate decarboxylase (OXGDC2), EC 4.1.1.71
   2-Oxoglutarate + H+ + Thiamine diphosphate → CO2 + Succinate semialdehyde-thiamin diphosphate anion  (cytosol)
   Genes: k141_974_65

40. 2-succinyl-6-hydroxy-2,4-cyclohexadiene 1-carboxylate synthase (SHCHCS2)
   Isochorismate + Succinate semialdehyde-thiamin diphosphate anion → 2-Succinyl-6-hydroxy-2,4-cyclohexadiene-1-carboxylate + Pyruvate + Thiamine diphosphate  (cytosol)
   Genes: k141_974_65

41. O-succinylbenzoate-CoA synthase (SUCBZS), EC 4.2.1.113
   2-Succinyl-6-hydroxy-2,4-cyclohexadiene-1-carboxylate → H2O + O-Succinylbenzoate  (cytosol)

42. O-succinylbenzoate-CoA ligase (SUCBZL), EC 6.2.1.26
   ATP + Coenzyme A + O-Succinylbenzoate → AMP + Diphosphate + O-Succinylbenzoyl-CoA  (cytosol)
   Genes: k141_513_8

43. 1,4-dihydroxy-2-napthoyl-CoA synthase (DHNCOAS)
   H+ + O-Succinylbenzoyl-CoA → 1,4-dihydroxy-2-napthoyl-CoA + H2O  (cytosol)
   Genes: k141_974_63

44. 1,4-dihydroxy-2-napthoyl-CoA thioesterase (DHNCOAT)
   1,4-dihydroxy-2-napthoyl-CoA + H2O → Coenzyme A + 1,4-Dihydroxy-2-naphthoate + H+  (cytosol)
   Genes: k141_974_67

45. Naphthoate synthase (NPHS), EC 4.1.3.36
   O-Succinylbenzoyl-CoA → Coenzyme A + 1,4-Dihydroxy-2-naphthoate  (cytosol)
   Genes: k141_974_63

46. Thiamin pyrophosphatase (TDP), EC 3.6.1.-, 3.6.1.15
   H2O + Thiamine diphosphate → H+ + Phosphate + Thiamin monophosphate  (cytosol)
   Genes: k141_1449_8 or k141_511_25

47. 8-amino-7-oxononanoate synthase (AOXSr), EC 2.3.1.47
   L-Alanine + H+ + Pimeloyl-CoA ⇌ 8-Amino-7-oxononanoate + CO2 + Coenzyme A  (cytosol)
   Genes: k141_262_48 or k141_48_2 or k141_882_36

48. Adenosylmethionine-8-amino-7-oxononanoate transaminase (AMAOTr), EC 2.6.1.62
   8-Amino-7-oxononanoate + S-Adenosyl-L-methionine ⇌ S-Adenosyl-4-methylthio-2-oxobutanoate + 7,8-Diaminononanoate  (cytosol)
   Genes: k141_262_49

49. Dethiobiotin synthase (DBTS), EC 6.3.3.3
   ATP + CO2 + 7,8-Diaminononanoate → ADP + Dethiobiotin + 3 H+ + Phosphate  (cytosol)
   Genes: k141_262_46

50. Biotin synthase (ala-L producing) (BTS2)
   L-Cysteine + Dethiobiotin ⇌ L-Alanine + Biotin + 2 H+  (cytosol)
   Genes: k141_262_49

51. Biotin synthase (BTS3r), EC 2.8.1.6
   Dethiobiotin + 2 Sulfur ⇌ Biotin + Hydrogen sulfide  (cytosol)
   Genes: k141_262_49

52. Biotin synthase (BTS4), EC 2.8.1.6
   S-Adenosyl-L-methionine + Dethiobiotin + Sulfur → Biotin + 5'-Deoxyadenosine + H+ + L-Methionine  (cytosol)
   Genes: k141_262_49

53. 5'-deoxyadenosine nuclosidase (5DOAN)
   5'-Deoxyadenosine + H2O → 5'-deoxyribose + Adenine  (cytosol)
   Genes: k141_608_46

54. DTBTST
   2 S-Adenosyl-L-methionine + Dethiobiotin + Sulfur → Biotin + 2 5'-Deoxyadenosine + 2 L-Methionine  (cytosol)
   Genes: k141_262_49

55. Glutamyl-tRNA synthetase (GLUTRS), EC 6.1.1.17, 6.1.1.24
   ATP + L-Glutamate + TRNA (Glu) → AMP + L-Glutamyl-tRNA(Glu) + Diphosphate  (cytosol)
   Genes: k141_277_83 or k141_392_60 or k141_430_22

56. Glutamyl-tRNA reductase (GLUTRR), EC 1.2.1.70
   L-Glutamyl-tRNA(Glu) + H+ + Nicotinamide adenine dinucleotide phosphate - reduced → L-Glutamate 1-semialdehyde + Nicotinamide adenine dinucleotide phosphate + TRNA (Glu)  (cytosol)

57. Glutamate-1-semialdehyde aminotransferase (G1SAT), EC 5.4.3.8
   L-Glutamate 1-semialdehyde ⇌ 5-Amino-4-oxopentanoate  (cytosol)

58. Porphobilinogen synthase (PPBNGS), EC 4.2.1.24
   2 5-Amino-4-oxopentanoate → 2 H2O + H+ + Porphobilinogen  (cytosol)

59. O-Phospho-4-hydroxy-L-threonine:2-oxoglutarate aminotransferase (OHPBAT), EC 2.6.1.52
   L-Glutamate + 2-Oxo-3-hydroxy-4-phosphobutanoate ⇌ 2-Oxoglutarate + O-Phospho-4-hydroxy-L-threonine  (cytosol)
   Genes: k141_255_73

60. 2-succinyl-5-enolpyruvyl-6-hydroxy-3-cyclohexene-1-carboxylate synthase (SEPHCHCS), EC 2.2.1.9
   2-Oxoglutarate + H+ + Isochorismate → 2-succinyl-5-enolpyruvyl-6-hydroxy-3-cyclohexene-1-carboxylate + CO2  (cytosol)
   Genes: k141_974_65

61. 2-succinyl-6-hydroxy-2,4-cyclohexadiene 1-carboxylate synthase (SHCHCS3), EC 4.2.99.20
   2-succinyl-5-enolpyruvyl-6-hydroxy-3-cyclohexene-1-carboxylate → 2-Succinyl-6-hydroxy-2,4-cyclohexadiene-1-carboxylate + Pyruvate  (cytosol)
   Genes: k141_974_65

62. 4-Hydroxy-L-threonine synthase (4HTHRS), EC 4.2.3.1
   H2O + O-Phospho-4-hydroxy-L-threonine → 4-Hydroxy-L-threonine + Phosphate  (cytosol)
   Genes: k141_916_155

63. 4-Hydroxy-L-threonine kinase (4HTHRK), EC 2.7.1
   4-Hydroxy-L-threonine + ATP → ADP + H+ + O-Phospho-4-hydroxy-L-threonine  (cytosol)
   Genes: k141_277_102

64. Adenosyl cobinamide kinase (ADOCBIK), EC 2.7.1.156
   Adenosyl cobinamide + ATP → Adenosyl cobinamide phosphate + ADP + H+  (cytosol)
   Genes: k141_51_62

65. S-adenosylmethione:2-demethylmenaquinone methyltransferase (AMMQT8_2)
   2-Demethylmenaquinone 8 + S-Adenosyl-L-methionine → S-Adenosyl-L-homocysteine + H+ + Menaquinone 8  (cytosol)
   Genes: k141_918_19

66. L-aspartate oxidase (ASPO4)
   L-Aspartate + Menaquinone 8 → H+ + Iminoaspartate + Menaquinol 8  (cytosol)
   Genes: k141_987_13

67. Quinolinate synthase (QULNS), EC 2.5.1.72
   Dihydroxyacetone phosphate + Iminoaspartate → 2 H2O + Phosphate + Quinolinate  (cytosol)
   Genes: k141_987_24

68. Nicotinate-nucleotide diphosphorylase (carboxylating) (NNDPR), EC 2.4.2.19
   2 H+ + 5-Phospho-alpha-D-ribose 1-diphosphate + Quinolinate → CO2 + Nicotinate D-ribonucleotide + Diphosphate  (cytosol)
   Genes: k141_1377_34

69. 4-amino-2-methyl-5-phosphomethylpyrimidine synthetase (AMPMS2)
   5-amino-1-(5-phospho-D-ribosyl)imidazole + H2O + Nicotinamide adenine dinucleotide → 4-Amino-2-methyl-5-phosphomethylpyrimidine + 2 Formate + 3 H+ + Nicotinamide adenine dinucleotide - reduced  (cytosol)
   Genes: k141_826_11

70. Phosphomethylpyrimidine kinase (PMPK), EC 2.7.4.7
   4-Amino-2-methyl-5-phosphomethylpyrimidine + ATP → 2-Methyl-4-amino-5-hydroxymethylpyrimidine diphosphate + ADP  (cytosol)
   Genes: k141_1427_1 or k141_1501_14 or k141_194_70 or k141_445_62 or k141_882_121

71. 2-Methyl-4-amino-5-hydroxymethylpyrimidine diphosphatase (2MAHMP)
   2-Methyl-4-amino-5-hydroxymethylpyrimidine diphosphate + H2O → 4-Amino-2-methyl-5-phosphomethylpyrimidine + H+ + Phosphate  (cytosol)
   Genes: k141_702_29 or k141_847_56

72. Aspartate 1-decarboxylase (ASP1DC), EC 4.1.1.11, 4.1.1.15
   L-Aspartate + H+ → Beta-Alanine + CO2  (cytosol)
   Genes: k141_241_154 or k141_497_86 or k141_597_209

73. Pantothenate synthase (PANTS), EC 6.3.2.1
   Beta-Alanine + ATP + (R)-Pantoate → AMP + H+ + (R)-Pantothenate + Diphosphate  (cytosol)
   Genes: k141_497_87

74. Pantothenate kinase (PNTK), EC 2.7.1.33
   ATP + (R)-Pantothenate → D-4'-Phosphopantothenate + ADP + H+  (cytosol)
   Genes: k141_415_14

75. Phosphopantothenate-cysteine ligase (PPNCL2), EC 6.3.2.5
   D-4'-Phosphopantothenate + CTP + L-Cysteine → N-((R)-4-Phosphopantothenoyl)-L-cysteine + CMP + H+ + Diphosphate  (cytosol)
   Genes: k141_1046_71 or k141_512_9

76. Phosphopantothenoylcysteine decarboxylase (PPCDC), EC 4.1.1.36
   N-((R)-4-Phosphopantothenoyl)-L-cysteine + H+ → CO2 + Pantetheine 4'-phosphate  (cytosol)
   Genes: k141_1046_71 or k141_512_9

77. Pantetheine-phosphate adenylyltransferase (PTPATi), EC 2.7.7.3
   ATP + H+ + Pantetheine 4'-phosphate → Dephospho-CoA + Diphosphate  (cytosol)
   Genes: k141_972_23

78. Dephospho-CoA kinase (DPCOAK), EC 2.7.1.24
   ATP + Dephospho-CoA → ADP + Coenzyme A + H+  (cytosol)
   Genes: k141_1010_12 or k141_974_149

79. L-aspartate oxidase (ASPO3)
   L-Aspartate + Ubiquinone-8 → H+ + Iminoaspartate + Ubiquinol-8  (cytosol)
   Genes: k141_987_13

80. L-aspartate oxidase (ASPO5), EC 1.5.99
   L-Aspartate + Fumarate → H+ + Iminoaspartate + Succinate  (cytosol)
   Genes: k141_987_13

81. L-aspartate oxidase (ASPO6), EC 1.4.3.16
   L-Aspartate + O2 → Hydrogen peroxide + H+ + Iminoaspartate  (cytosol)
   Genes: k141_987_13

82. 6-carboxyhexanoate-CoA ligase (CHCOAL), EC 6.2.1.14
   ATP + Coenzyme A + Pimelate → AMP + Pimeloyl-CoA + Diphosphate  (cytosol)

83. 3,4-Dihydroxy-2-butanone-4-phosphate synthase (DB4PS), EC 4.1.99.12
   D-Ribulose 5-phosphate → 3,4-dihydroxy-2-butanone 4-phosphate + Formate  (cytosol)
   Genes: k141_1432_14 or k141_916_170

84. Riboflavin synthase (RBFSa), EC 2.5.1.78, 2.5.1.9
   4-(1-D-Ribitylamino)-5-aminouracil + 3,4-dihydroxy-2-butanone 4-phosphate → 6,7-Dimethyl-8-(1-D-ribityl)lumazine + 2 H2O + Phosphate  (cytosol)
   Genes: k141_430_16 or k141_497_135 or (k141_430_16 and k141_497_135)

85. Riboflavin synthase (RBFSb), EC 2.5.1.9
   2 6,7-Dimethyl-8-(1-D-ribityl)lumazine → 4-(1-D-Ribitylamino)-5-aminouracil + Riboflavin C17H20N4O6  (cytosol)
   Genes: k141_430_16 or k141_497_135 or (k141_430_16 and k141_497_135)

86. Riboflavin kinase (RBFK), EC 2.7.1.26
   ATP + Riboflavin C17H20N4O6 → ADP + FMN C17H19N4O9P + H+  (cytosol)
   Genes: k141_1400_15 or k141_1502_68

87. FMN adenylyltransferase (FMNAT), EC 2.7.7.2
   ATP + FMN C17H19N4O9P + H+ → Flavin adenine dinucleotide oxidized + Diphosphate  (cytosol)
   Genes: k141_1400_15 or k141_1502_68

88. FMN reductase (FMNRx), EC 1.5.1.-, 1.5.1.36, 1.5.1.39, 1.5.1.41, 1.5.1.42
   FMN C17H19N4O9P + H+ + Nicotinamide adenine dinucleotide - reduced → Reduced FMN + Nicotinamide adenine dinucleotide  (cytosol)
   Genes: k141_597_176

89. FMN reductase (FMNRx2), EC 1.5.1.-, 1.5.1.38, 1.5.1.39
   FMN C17H19N4O9P + H+ + Nicotinamide adenine dinucleotide phosphate - reduced → Reduced FMN + Nicotinamide adenine dinucleotide phosphate  (cytosol)
   Genes: k141_785_42 or k141_826_129

90. 2 3 dihydroxybenzoylserine hydrolase (DHBSH_1)
   2,3-dihydroxybenzoylserine + H2O → 2,3-Dihydroxybenzoate + L-Serine  (cytosol)

91. 2,3-dihydro-2,3-dihydroxybenzoate dehydrogenase (DHBD), EC 1.3.1.28
   2,3-Dihydro-2,3-dihydroxybenzoate + Nicotinamide adenine dinucleotide ⇌ 2,3-Dihydroxybenzoate + H+ + Nicotinamide adenine dinucleotide - reduced  (cytosol)
   Genes: k141_698_12 or k141_882_12

92. 1-Deoxy-D-xylulose kinase (DXYLK), EC 2.7.1
   ATP + 1-deoxy-D-xylulose → ADP + 1-deoxy-D-xylulose 5-phosphate + H+  (cytosol)
   Genes: k141_1501_16

93. Erythrose 4-phosphate dehydrogenase (E4PD), EC 1.2.1.72
   D-Erythrose 4-phosphate + H2O + Nicotinamide adenine dinucleotide ⇌ 4-Phospho-D-erythronate + 2 H+ + Nicotinamide adenine dinucleotide - reduced  (cytosol)
   Genes: k141_194_74 or k141_497_125

94. Erythronate 4-phosphate (4per) dehydrogenase (PERD), EC 1.1.1.290
   4-Phospho-D-erythronate + Nicotinamide adenine dinucleotide ⇌ H+ + Nicotinamide adenine dinucleotide - reduced + 2-Oxo-3-hydroxy-4-phosphobutanoate  (cytosol)
   Genes: k141_1377_24 or k141_835_19

95. GDP diphosphokinase (GDPDPK), EC 2.7.6.5
   ATP + GDP → AMP + H+ + Guanosine 3',5'-bis(diphosphate)  (cytosol)
   Genes: k141_170_29 or k141_170_50

96. Guanosine-3',5'-bis(diphosphate) 3'-diphosphatase (PPGPPDP), EC 3.1.7.2
   H2O + Guanosine 3',5'-bis(diphosphate) → GDP + Diphosphate  (cytosol)
   Genes: k141_170_29 or k141_170_50 or k141_497_50 or k141_916_21

97. Glutathione oxidoreductase (GTHOr), EC 1.8.1.7
   Oxidized glutathione + H+ + Nicotinamide adenine dinucleotide phosphate - reduced ⇌ 2 Reduced glutathione + Nicotinamide adenine dinucleotide phosphate  (cytosol)
   Genes: k141_1155_2 or k141_1377_54 or k141_277_6 or k141_597_188 or k141_672_6

98. Glutathione hydralase (periplasmic) (GTHRDHpp), EC 3.4.19.13
   Reduced glutathione + H2O → Cys Gly + L-Glutamate  (periplasm)

99. GTP cyclohydrolase I (GTPCI), EC 3.5.4.16
   GTP + H2O → 2-Amino-4-hydroxy-6-(erythro-1,2,3-trihydroxypropyl)dihydropteridine triphosphate + Formate + H+  (cytosol)
   Genes: k141_573_27

100. Dihydroneopterin triphosphate pyrophosphatase (DNTPPA), EC 3.6.1.67
   2-Amino-4-hydroxy-6-(erythro-1,2,3-trihydroxypropyl)dihydropteridine triphosphate + H2O → Dihydroneopterin monophosphate + H+ + Diphosphate  (cytosol)
   Genes: k141_361_86 or k141_494_133 or k141_558_37 or k141_597_43 or k141_608_48

101. Dihydroneopterin monophosphate dephosphorylase (DNMPPA), EC 3.6.1.-
   Dihydroneopterin monophosphate + H2O → Dihydroneopterin + Phosphate  (cytosol)
   Genes: k141_494_133 or k141_558_37 or k141_597_43

102. Dihydroneopterin aldolase reversible (DHNPA2r), EC 4.1.2.25
   Dihydroneopterin ⇌ 6-hydroxymethyl dihydropterin + Glycolaldehyde  (cytosol)
   Genes: k141_1282_27 or k141_1314_98

103. 6-hydroxymethyl-dihydropterin pyrophosphokinase (HPPK2), EC 2.7.6.3
   6-hydroxymethyl dihydropterin + ATP → 6-hydroxymethyl-dihydropterin pyrophosphate + AMP + H+  (cytosol)
   Genes: k141_241_157 or k141_471_18

104. GTP cyclohydrolase II (25drapp) (GTPCII2), EC 3.5.4.25
   GTP + 3 H2O → 2,5-Diamino-6-(ribosylamino)-4-(3H)-pyrimidinone 5'-phosphate + Formate + 2 H+ + Diphosphate  (cytosol)
   Genes: k141_916_170

105. Diaminohydroxyphosphoribosylaminopryrimidine deaminase (25drapp) (DHPPDA2), EC 3.5.4.26
   2,5-Diamino-6-(ribosylamino)-4-(3H)-pyrimidinone 5'-phosphate + H2O + H+ → 5-Amino-6-(5'-phosphoribosylamino)uracil + Ammonium  (cytosol)
   Genes: k141_183_40

106. 5-amino-6-(5-phosphoribosylamino)uracil reductase (APRAUR), EC 1.1.1.193
   5-Amino-6-(5'-phosphoribosylamino)uracil + H+ + Nicotinamide adenine dinucleotide phosphate - reduced → 5-Amino-6-(5'-phosphoribitylamino)uracil + Nicotinamide adenine dinucleotide phosphate  (cytosol)
   Genes: k141_183_40

107. Pyrimidine phosphatase (PMDPHT), EC 3.1.3.-, 3.1.3.104
   5-Amino-6-(5'-phosphoribitylamino)uracil + H2O → 4-(1-D-Ribitylamino)-5-aminouracil + Phosphate  (cytosol)
   Genes: k141_847_56 or (k141_430_16 and k141_497_135)

108. GTP diphosphokinase (GTPDPK), EC 2.7.6.5
   ATP + GTP → AMP + Guanosine 3'-diphosphate 5'-triphosphate + H+  (cytosol)
   Genes: k141_170_29 or k141_170_50 or k141_916_21

109. Guanosine 3'-diphosphate 5'-triphosphate 3'-diphosphatase (GDPTPDP), EC 3.1.7.2
   Guanosine 3'-diphosphate 5'-triphosphate + H2O → GTP + Diphosphate  (cytosol)
   Genes: k141_170_29 or k141_497_50

110. Hydroxyethylthiazole kinase (HETZK), EC 2.7.1.50
   4-Methyl-5-(2-hydroxyethyl)-thiazole + ATP → 4-Methyl-5-(2-phosphoethyl)-thiazole + ADP + H+  (cytosol)
   Genes: k141_1279_19 or k141_573_36 or k141_826_9

111. Hydroxymethylpyrimidine kinase (ATP) (HMPK1), EC 2.7.1.49
   4-Amino-5-hydroxymethyl-2-methylpyrimidine + ATP → 4-Amino-2-methyl-5-phosphomethylpyrimidine + ADP + H+  (cytosol)
   Genes: k141_1427_1 or k141_1501_14 or k141_882_121

112. Isochorismate synthase (ICHORS), EC 5.4.4.2
   Chorismate ⇌ Isochorismate  (cytosol)
   Genes: k141_974_65 or k141_974_66

113. Isochorismatase (ICHORT), EC 3.3.2.1
   H2O + Isochorismate → 2,3-Dihydro-2,3-dihydroxybenzoate + Pyruvate  (cytosol)

114. Lipoate-ATP adenylate transferase (LIPATPT), EC 2.7.7.63, 6.3.1.20
   ATP + Lipoate + H+ → Lipoyl-AMP + Diphosphate  (cytosol)
   Genes: k141_262_64

115. Lipoyl-adenylate protein ligase (LIPAMPL)
   Lipoyl-AMP → AMP + Lipoate (protein bound)  (cytosol)
   Genes: k141_1399_44 or k141_262_64

116. L threonine kinase (LTHRK), EC 2.7.1.177
   ATP + L-Threonine → ADP + H+ + L-Threonine O-3-phosphate  (cytosol)
   Genes: k141_277_123

117. L threonine phosphate decarboxylase (THRPDC), EC 4.1.1.81
   H+ + L-Threonine O-3-phosphate → D-1-Aminopropan-2-ol O-phosphate + CO2  (cytosol)
   Genes: k141_51_57

118. 3-methyl-2-oxobutanoate hydroxymethyltransferase (MOHMT), EC 2.1.2.11
   3-Methyl-2-oxobutanoate + H2O + 5,10-Methylenetetrahydrofolate → 2-Dehydropantoate + 5,6,7,8-Tetrahydrofolate  (cytosol)
   Genes: k141_514_64

119. 2-dehydropantoate 2-reductase (DPR), EC 1.1.1.169
   2-Dehydropantoate + H+ + Nicotinamide adenine dinucleotide phosphate - reduced → Nicotinamide adenine dinucleotide phosphate + (R)-Pantoate  (cytosol)
   Genes: k141_1282_102 or k141_512_55

120. NAD diphosphatase (NADDP), EC 3.6.1.22, 3.6.1.9
   H2O + Nicotinamide adenine dinucleotide → AMP + 2 H+ + NMN  (cytosol)
   Genes: k141_1377_52 or k141_1501_19 or k141_533_49

121. Nicotinamide-nucleotide adenylyltransferase (NMNAT), EC 2.7.7.1, 2.7.7.18
   ATP + H+ + NMN → Nicotinamide adenine dinucleotide + Diphosphate  (cytosol)
   Genes: k141_1282_150 or k141_877_24

122. Nicotinamide-nucleotide amidase (NMNDA), EC 3.5.1.42
   H2O + NMN → Ammonium + Nicotinate D-ribonucleotide  (cytosol)
   Genes: k141_51_71

123. NAD kinase (NADK), EC 2.7.1.23
   ATP + Nicotinamide adenine dinucleotide → ADP + H+ + Nicotinamide adenine dinucleotide phosphate  (cytosol)
   Genes: k141_170_51 or k141_573_41

124. NAD nucleosidase (NADN), EC 3.2.2.5, 3.2.2.6, 3.5.1.-
   H2O + Nicotinamide adenine dinucleotide → ADPribose + H+ + Nicotinamide  (cytosol)

125. Nicotinamidase (NNAM), EC 3.5.1.19
   H2O + Nicotinamide → Nicotinate + Ammonium  (cytosol)
   Genes: k141_608_45

126. Nicotinic acid mononucleotide pyrophosphorylase (NAMNPP), EC 6.3.4.21
   ATP + H2O + Nicotinate + 5-Phospho-alpha-D-ribose 1-diphosphate → ADP + Nicotinate D-ribonucleotide + Phosphate + Diphosphate  (cytosol)
   Genes: k141_170_130 or k141_445_120

127. NAD synthase (nh3) (NADS1), EC 6.3.1.5, 6.3.5.1
   ATP + Deamino-NAD+ + Ammonium → AMP + H+ + Nicotinamide adenine dinucleotide + Diphosphate  (cytosol)
   Genes: k141_1314_158 or k141_170_131

128. PNCDC, EC 4.1.1.30
   H+ + N-Pantothenoylcysteine → CO2 + Pantetheine  (cytosol)
   Genes: k141_415_14

129. Tyrosine lyase (TYRL), EC 4.1.99.19
   S-Adenosyl-L-methionine + Nicotinamide adenine dinucleotide phosphate - reduced + L-Tyrosine → P-Cresol + 5'-Deoxyadenosine + Dehydroglycine + H+ + L-Methionine + Nicotinamide adenine dinucleotide phosphate  (cytosol)
   Genes: k141_826_10

130. Uroporphyrinogen-III synthase (UPP3S), EC 4.2.1.75
   Hydroxymethylbilane → H2O + Uroporphyrinogen III  (cytosol)
   Genes: k141_51_30

131. Uroporphyrinogen methyltransferase (UPP3MT), EC 2.1.1.107
   2 S-Adenosyl-L-methionine + Uroporphyrinogen III → 2 S-Adenosyl-L-homocysteine + Dihydrosirohydrochlorin + H+  (cytosol)
   Genes: k141_51_30

132. Sirohydrochlorin dehydrogenase (NAD) (SHCHD2), EC 1.3.1.76
   Dihydrosirohydrochlorin + Nicotinamide adenine dinucleotide → H+ + Nicotinamide adenine dinucleotide - reduced + Sirohydrochlorin  (cytosol)
   Genes: k141_51_30

133. Sirohydrochlorin ferrochelatase (SHCHF), EC 4.99.1.4
   Fe2+ + Sirohydrochlorin → 3 H+ + Siroheme  (cytosol)
   Genes: k141_51_30

134. Uroporphyrinogen decarboxylase (uroporphyrinogen III) (UPPDC1), EC 4.1.1.37
   4 H+ + Uroporphyrinogen III → 4 CO2 + Coproporphyrinogen III  (cytosol)

135. Coproporphyrinogen oxidase (O2 required) (CPPPGO), EC 1.3.3.3
   Coproporphyrinogen III + 2 H+ + O2 → 2 CO2 + 2 H2O + Protoporphyrinogen IX  (cytosol)
   Genes: k141_1282_11 or k141_533_7

136. Protoporphyrinogen oxidase (aerobic) (PPPGO), EC 1.3.3.4
   1.5 O2 + Protoporphyrinogen IX → 3 H2O + Protoporphyrin  (cytosol)
   Genes: k141_170_174

137. Ferrochelatase (FCLT), EC 4.99.1.1
   Fe2+ + Protoporphyrin → 2 H+ + Protoheme  (cytosol)
   Genes: k141_514_15

138. Oxygen Independent coproporphyrinogen-III oxidase (CPPPGO2), EC 1.3.98.3, 1.3.99.22
   2 S-Adenosyl-L-methionine + Coproporphyrinogen III → 2 CO2 + 2 5'-Deoxyadenosine + 2 L-Methionine + Protoporphyrinogen IX  (cytosol)
   Genes: k141_1282_11 or k141_350_10 or k141_533_7

Genes: k141_702_29, k141_847_56, k141_277_102, k141_916_155, k141_608_46, k141_1399_139, k141_826_114, k141_826_115, k141_974_66, k141_51_62, k141_170_177, k141_262_49, k141_918_19, k141_826_11, k141_262_48, k141_48_2, k141_882_36, k141_183_40, k141_241_154, k141_497_86, k141_597_209, k141_987_13, k141_826_44, k141_1282_11, k141_533_7, k141_350_10, k141_1432_14, k141_916_170, k141_262_46, k141_698_12, k141_882_12, k141_1282_124, k141_1282_125, k141_1502_21, k141_558_103, k141_558_104, k141_558_54, k141_1046_66, k141_1440_18, k141_1282_148, k141_1493_41, k141_974_63, k141_974_67, k141_1282_27, k141_1314_98, k141_241_157, k141_1282_115, k141_1399_68, k141_456_16, k141_1282_112, k141_558_117, k141_494_133, k141_558_37, k141_597_43, k141_361_86, k141_608_48, k141_1010_12, k141_974_149, k141_1282_102, k141_512_55, k141_1282_161, k141_882_179, k141_999_20, k141_1501_16, k141_194_74, k141_497_125, k141_514_15, k141_1400_15, k141_1502_68, k141_597_176, k141_785_42, k141_826_129, k141_170_29, k141_170_50, k141_497_50, k141_277_83, k141_392_60, k141_430_22, k141_1502_54, k141_183_38, k141_1155_2, k141_1377_54, k141_277_6, k141_597_188, k141_672_6, k141_573_27, k141_916_21, k141_1279_19, k141_573_36, k141_826_9, k141_1427_1, k141_1501_14, k141_882_121, k141_471_18, k141_1449_8, k141_974_65, k141_597_66, k141_1399_44, k141_262_64, k141_277_123, k141_1400_35, k141_817_38, k141_1399_130, k141_573_35, k141_514_64, k141_1377_52, k141_1501_19, k141_533_49, k141_170_51, k141_573_41, k141_1314_158, k141_170_131, k141_170_130, k141_445_120, k141_1282_150, k141_877_24, k141_51_71, k141_608_45, k141_1377_34, k141_277_17, k141_255_73, k141_597_27, k141_174_34, k141_497_87, k141_1377_20, k141_497_20, k141_573_40, k141_512_28, k141_835_39, k141_1377_24, k141_835_19, k141_430_16, k141_497_135, k141_194_70, k141_445_62, k141_415_14, k141_1046_71, k141_512_9, k141_170_174, k141_972_23, k141_987_24, k141_51_30, k141_513_8, k141_511_25, k141_51_57, k141_608_10, k141_608_40, k141_826_10, k141_1440_21, k141_826_14, k141_826_13, k141_826_8, k141_1521_5